One subsystem of Path2Models BMID000000142036, a genome-scale metabolic model of Danio rerio: 6 reactions and 7 genes.
The model assigns no subsystems; reactions are grouped by the KEGG pathway of their KEGG reaction, so a group may be only a fragment of its pathway. Arrows are two-way because the pipeline did not curate directions.

- CMP-N-acetyl-beta-neuraminate + MNXM6481 <=> MNXM13384 + CMP in the intracellular. MNXR16397_i (EC 2.4.99.4), encoded by st3gal2.
- H2O + N-acetyl-alpha-D-galactosaminyl-(1->3)-N-acetyl-beta-D-galactosaminyl-(1->3)-alpha-D-galactosyl-(1->4)-beta-D-galactosyl-(1->4)-beta-D-glucosyl-(1<->1)-ceramide <=> N-acetyl-D-galactosamine + N-acetyl-beta-D-galactosaminyl-(1->3)-alpha-D-galactosyl-(1->4)-beta-D-galactosyl-(1->4)-beta-D-glucosyl-(1<->1)-ceramide in the intracellular. alpha-N-Acetyl-D-galactosaminide N-acetylgalactosaminohydrolase (EC 3.2.1.49), encoded by naga.
- H2O + N-acetyl-beta-D-galactosaminyl-(1->3)-alpha-D-galactosyl-(1->4)-beta-D-galactosyl-(1->4)-beta-D-glucosyl-(1<->1)-ceramide <=> N-acetyl-D-galactosamine + alpha-D-galactosyl-(1->4)-beta-D-galactosyl-(1->4)-D-glucosyl-(1<->1)-ceramide in the intracellular. Trihexosylceramide N-acetylhexosaminohydrolase (EC 3.2.1.52), encoded by hexb or hexa.
- lactosyl-N-acylsphingosine + D-galactopyranose <=> H2O + alpha-D-galactosyl-(1->4)-beta-D-galactosyl-(1->4)-D-glucosyl-(1<->1)-ceramide in the intracellular. Trihexosylceramide galactohydrolase (EC 3.2.1.22, 3.2.1.47), encoded by gla.
- H(+) + UDP + N-acetyl-alpha-D-galactosaminyl-(1->3)-N-acetyl-beta-D-galactosaminyl-(1->3)-alpha-D-galactosyl-(1->4)-beta-D-galactosyl-(1->4)-beta-D-glucosyl-(1<->1)-ceramide <=> UDP-N-acetyl-alpha-D-galactosamine + N-acetyl-beta-D-galactosaminyl-(1->3)-alpha-D-galactosyl-(1->4)-beta-D-galactosyl-(1->4)-beta-D-glucosyl-(1<->1)-ceramide in the intracellular. UDP-N-acetyl-D-galactosamine:N-acetyl-D-galactosaminyl-1,3-D-galactosyl-1,4-D-galactosyl-1,4-D-glucosylceramide alpha-N-acetylgalactosaminyltransferase (EC 2.4.1.88), encoded by gbgt1l4.
- GDP-beta-L-fucose(2-) + MNXM9311 <=> MNXM13375 + GDP(2-) in the intracellular. MNXR59957_i (EC 2.4.1.152), encoded by fut9a.

Genes: st3gal2, naga, hexb, hexa, fut9a, gla, gbgt1l4

Subsystem: Glycosphingolipid biosynthesis - globo series